One subsystem of Path2Models BMID000000140442, a genome-scale metabolic model of Bifidobacterium bifidum (strain S17): 11 reactions and 8 genes.
The model assigns no subsystems; reactions are grouped by the KEGG pathway of their KEGG reaction, so a group may be only a fragment of its pathway. Arrows are two-way because the pipeline did not curate directions.

reaction | equation | compartment | EC | gene rule | PMID
L-Isoleucine:oxygen oxidoreductase (deaminating) | H2O + L-isoleucine zwitterion + dioxygen ⇌ NH4(+) + hydrogen peroxide + (S)-3-methyl-2-oxovalerate | intracellular | 1.4.3.2 | BBIF_0863 | -
L-Isoleucine:2-oxoglutarate aminotransferase | 2-oxoglutarate + L-isoleucine zwitterion ⇌ (S)-3-methyl-2-oxovalerate + L-glutamate | intracellular | 2.6.1.42, 2.6.1.67 | BBIF_0863 or MetaCyc_GH1R_761_MONOMER or MetaCyc_GH1R_887_MONOMER | -
R07603 | 2 H(+) + (S)-3-methyl-2-oxovalerate + Thiamine diphosphate ⇌ CO(2) + 2-Methyl-1-hydroxybutyl-TPP | intracellular | 1.2.4.4 | BBIF_0721 | -
R07604 | H(+) + [Dihydrolipoyllysine-residue (2-methylpropanoyl)transferase] S-(2-methylbutanoyl)dihydrolipoyllysine + Thiamine diphosphate ⇌ 2-Methyl-1-hydroxybutyl-TPP + Enzyme N6-(lipoyl)lysine | intracellular | 1.2.4.4 | BBIF_0721 | -
enzyme N6-(dihydrolipoyl)lysine:NAD+ oxidoreductase | H(+) + NADH(2-) + Enzyme N6-(lipoyl)lysine ⇌ dihydrolipoylprotein + NAD(+) | intracellular | 1.8.1.4 | BBIF_0721 or BBIF_1153 or BBIF_1154 | -
(S)-2-methylbutanoyl-CoA:enzyme N6-(dihydrolipoyl)lysine S-(2-methylbutanoyl)transferase | dihydrolipoylprotein + 2-methylbutanoyl-CoA ⇌ CoA + [Dihydrolipoyllysine-residue (2-methylpropanoyl)transferase] S-(2-methylbutanoyl)dihydrolipoyllysine | intracellular | 2.3.1.168 | BBIF_0721 | -
(S)-Methylmalonate semialdehyde:NAD+ oxidoreductase | H2O + NAD(+) + (S)-methylmalonate semialdehyde ⇌ 2 H(+) + NADH(2-) + methylmalonate(2-) | intracellular | 1.2.1.3 | BBIF_1321 | -
L-leucine:NAD+ oxidoreductase (deaminating) | H(+) + NADH(2-) + NH4(+) + 4-methyl-2-oxopentanoate ⇌ L-leucine zwitterion + H2O + NAD(+) | intracellular | 1.4.1.9 | BBIF_0863 | -
L-Leucine:2-oxoglutarate aminotransferase | 4-methyl-2-oxopentanoate + L-glutamate ⇌ L-leucine zwitterion + 2-oxoglutarate | intracellular | 2.6.1.42, 2.6.1.6, 2.6.1.67 | BBIF_0863 or MetaCyc_GH1R_761_MONOMER or MetaCyc_GH1R_887_MONOMER | -
L-Valine:2-oxoglutarate aminotransferase | 3-methyl-2-oxobutanoate + L-glutamate ⇌ L-valine zwitterion + 2-oxoglutarate | intracellular | 2.6.1.42, 2.6.1.6 | BBIF_0863 or BBIF_0870 or MetaCyc_GH1R_761_MONOMER or MetaCyc_GH1R_887_MONOMER | -
L-Valine:NAD+ oxidoreductase(deaminating) | H(+) + NADH(2-) + NH4(+) + 3-methyl-2-oxobutanoate ⇌ L-valine zwitterion + H2O + NAD(+) | intracellular | 1.4.1.23, 1.4.1.9 | BBIF_0863 or BBIF_0870 | -

Genes: BBIF_0721, BBIF_1153, BBIF_1154, BBIF_0863, BBIF_0870, MetaCyc_GH1R_761_MONOMER, MetaCyc_GH1R_887_MONOMER, BBIF_1321

Subsystem: Valine, leucine and isoleucine degradation